Unconfirmed_Organism:_Genus_species_SEED_model (diCenzo-GC/M14_genome_analyses): Dioxin degradation
Organism: an organism or community that the file does not name
4 reactions and 3 genes.
The model file names no subsystems; reactions are grouped by the subsystem or pathway that their identifiers have in BiGG, VMH, KEGG or MetaCyc, so a group may be only a fragment of its pathway.

1. rxn03734 (rxn03734_c0), EC 1.14.12.-
   NADH + O2 + H+ + Dibenzofuran <-> NAD + 2,2',3-Trihydroxybiphenyl  (cytosol_0)
   Genes: BLJAPNOD_01971 or BLJAPNOD_03832

2. salicylate NADH oxygen oxidoreductase 1 hydroxylating decarboxylating (rxn00589_c0), EC 1.14.13.1
   NADH + O2 + 2 H+ + SALC -> H2O + NAD + CO2 + Catechol  (cytosol_0)
   Genes: BLJAPNOD_03074

3. 9H carbazole NADH oxygen oxidoreductase 2 3 hydroxylating (rxn03714_c0), EC 1.14.12.22
   NADH + O2 + H+ + Carbazole <-> NAD + 2'-Aminobiphenyl-2,3-diol  (cytosol_0)
   Genes: BLJAPNOD_03832 or BLJAPNOD_01971

4. rxn03739 (rxn03739_c0), EC 1.14.12.-
   NADH + O2 + Dibenzo-p-dioxin <-> NAD + 2,2',3-Trihydroxydiphenylether  (cytosol_0)
   Genes: BLJAPNOD_03832 or BLJAPNOD_01971

Genes: BLJAPNOD_01971, BLJAPNOD_03832, BLJAPNOD_03074